1163742.3 (emmamglass/PATHGENN): Pentose phosphate pathway
Organism: Helicobacter pylori PeCan18
14 reactions and 14 genes.
The model file names no subsystems; reactions are grouped by the subsystem or pathway that their identifiers have in BiGG, VMH, KEGG or MetaCyc, so a group may be only a fragment of its pathway.
Gene identifiers with a prefix, such as hpi:hp908_0754, appear to be sequence matches in KEGG and can belong to other species.

- ribose-5-phosphate + ATP ⇌ AMP + H+ + PRPP in the cytosol. 5-phosphoribose pyrophosphorylase (EC 2.7.6.1), encoded by hpi:hp908_0754.
- NADP + beta-D-Glucose 6-phosphate ⇌ 6-phospho-D-glucono-1-5-lactone + NADPH + H+ in the cytosol. 6-phosphoglucose dehydrogenase (EC 1.1.1.49), encoded by hca:HPPC18_05455.
- H2O + 6-phospho-D-glucono-1-5-lactone ⇌ H+ + 6-Phospho-D-gluconate in the cytosol. 6-Phosphogluconolactonase (EC 3.1.1.31), encoded by hca:HPPC18_05460.
- 6-Phospho-D-gluconate → 2-Dehydro-3-deoxy-D-galactonate 6-phosphate + H2O in the cytosol. 6-Phospho-D-gluconate hydro-lyase(2-dehydro-3-deoxy-6-phospho-D-gluconate-forming) (EC 4.2.1.12), encoded by hca:HPPC18_05450.
- NADP + 6-Phospho-D-gluconate ⇌ NADPH + CO2 + D-Ribulose5-phosphate in the cytosol. Phosphogluconate Dehydrogenase (Decarboxylating) (EC 1.1.1.351, 1.1.1.44), encoded by snu:SPNA45_01674.
- D-Ribulose5-phosphate ⇌ D-Xylulose5-phosphate in the cytosol. Erythrose-4-Phosphate Epimerase (EC 5.1.3.1), encoded by hca:HPPC18_06845.
- D-Xylulose5-phosphate + alpha-D-Ribose 5-phosphate ⇌ Glyceraldehyde3-phosphate + Sedoheptulose7-phosphate in the cytosol. Transketolase (EC 2.2.1.1), encoded by hca:HPPC18_01790.
- Sedoheptulose7-phosphate + Glyceraldehyde3-phosphate ⇌ D-fructose-6-phosphate + D-Erythrose4-phosphate in the cytosol. Transaldolase (EC 2.2.1.2), encoded by hca:HPPC18_07120.
- D-Xylulose5-phosphate + D-Erythrose4-phosphate ⇌ Glyceraldehyde3-phosphate + 6-O-phosphonato-beta-D-fructofuranose in the cytosol. D-Fructose 6-phosphate:D-glyceraldehyde-3-phosphate glycolaldehyde transferase (EC 2.2.1.1), encoded by hca:HPPC18_01790.
- deoxyribose-5-phosphate ⇌ Acetaldehyde + Glyceraldehyde3-phosphate in the cytosol. 2-Deoxy-D-Ribose-5-Phosphate Acetaldehyde-Lyase (D-Glyceraldehyde-3-Phosphate-Forming) (EC 4.1.2.4), encoded by tid:Thein_0176.
- 2-Keto-3-deoxy-6-phosphogluconate ⇌ Pyruvate + Glyceraldehyde3-phosphate in the cytosol. 2-Dehydro-3-Deoxy-D-Gluconate-6-Phosphate D-Glyceraldehyde-3-Phosphate-Lyase (EC 4.1.2.-, 4.1.2.14), encoded by hca:HPPC18_05445.
- ribose-5-phosphate ⇌ D-Ribulose5-phosphate in the cytosol. 5-phosphoribose isomerase (EC 5.3.1.6), encoded by hca:HPPC18_02755.
- Ribose 1-phosphate ⇌ alpha-D-Ribose 5-phosphate in the cytosol. Phosphoglucomutase (EC 5.4.2.2, 5.4.2.7), encoded by stur:STURON_00823 or hca:HPPC18_06365 or hca:HPPC18_05865.
- deoxyribose-1-phosphate ⇌ deoxyribose-5-phosphate in the cytosol. 2-Deoxy-D-ribose 1-phosphate 1,5-phosphomutase (EC 5.4.2.7), encoded by hca:HPPC18_05865.